poh1_transposed_filled_constrained (YahyaFarooqi/AntiGEM): Fatty Acid Degradation
Organism: Bacillus subtilis subsp. subtilis str. 168
5 reactions and 9 genes.
The model file names no subsystems; reactions are grouped by the subsystem or pathway that their identifiers have in BiGG, VMH, KEGG or MetaCyc, so a group may be only a fragment of its pathway.

- H+ + Trans-Hex-2-enoyl-CoA + NADH <=> Hexanoyl-CoA (n-C6:0CoA) + NAD+ in the cytosol. Acyl-CoA dehydrogenase (hexanoyl-CoA) (EC 1.3.1.44), encoded by acdA [BSU37170] or mmgC [BSU24150].
- Crotonoyl-CoA + H+ + NADH <=> Butanoyl-CoA + NAD+ in the cytosol. Acyl-CoA dehydrogenase (butanoyl-CoA) (EC 1.3.1.44, 1.3.99.2, 1.3.1.9), encoded by fadE [BSU32820] or mmgC [BSU24150] or acdA [BSU37170] or ldeJ [BSU18260] or ydbM [BSU04520].
- NAD+ + Octanoyl-CoA (n-C8:0CoA) <=> H+ + NADH + Trans-Oct-2-enoyl-CoA in the cytosol. Acyl-CoA dehydrogenase (octanoyl-CoA) (EC 1.3.99.3), encoded by mmgC [BSU24150] or acdA [BSU37170].
- NAD+ + Tetradecanoyl-CoA (n-C14:0CoA) <=> H+ + NADH + Trans-Tetradec-2-enoyl-CoA in the cytosol. Acyl-CoA dehydrogenase (tetradecanoyl-CoA) (EC 1.3.99.3), encoded by acdA [BSU37170] or mmgC [BSU24150].
- ATP + CoA + Octadecanoate (n-C18:0) <=> AMP + Diphosphate + Stearyl CoA n C180CoA in the cytosol. Fatty acid  CoA ligase  octadecanoate (EC 6.2.1.3), encoded by lcfB [BSU10270] or yhfT [BSU10360] or ldeI [BSU18250] or lcfA [BSU28560].

Genes: acdA, mmgC, fadE, ldeJ, ydbM, lcfB, yhfT, ldeI, lcfA